Model Exported from COBRA Toolbox (hongzhonglu/yeast_GEM_multi_omics_analysis): Citrate cycle (TCA cycle)
Organism: Saccharomyces cerevisiae S288C
11 reactions and 20 genes.

1. fumarase, cytoplasmic
   fumarate + H2O <=> (S)-malate  (cytoplasm)
   Genes: FUM1 [YPL262W]

2. malate dehydrogenase, cytoplasmic
   (S)-malate + NAD <=> H+ + NADH + oxaloacetate  (cytoplasm)
   Genes: MDH2 [YOL126C]

3. isocitrate dehydrogenase (NAD+)
   isocitrate + NAD => 2-oxoglutarate + CO2 + NADH  (cytoplasm)
   Genes: IDH1 [YNL037C] and IDH2 [YOR136W]

4. oxoglutarate dehydrogenase (lipoamide)
   2-oxoglutarate + H+ + lipoamide => CO2 + S(8)-succinyldihydrolipoamide  (cytoplasm)
   Genes: (KGD2 [YDR148C] and LPD1 [YFL018C] and KGD1 [YIL125W] and KGD4 [YFR049W]) or (KGD2 [YDR148C] and LPD1 [YFL018C] and KGD1 [YIL125W])

5. oxoglutarate dehydrogenase (dihydrolipoamide S-succinyltransferase)
   CoA + S(8)-succinyldihydrolipoamide => dihydrolipoamide + succinyl-CoA  (cytoplasm)
   Genes: (KGD2 [YDR148C] and LPD1 [YFL018C] and KGD1 [YIL125W] and KGD4 [YFR049W]) or (KGD2 [YDR148C] and LPD1 [YFL018C] and KGD1 [YIL125W])

6. succinate-CoA ligase (ADP-forming)
   ADP + phosphate + succinyl-CoA => ATP + CoA + succinate  (cytoplasm)
   Genes: LSC2 [YGR244C] and LSC1 [YOR142W]

7. succinate dehydrogenase (ubiquinone-6)
   succinate + ubiquinone-6 <=> fumarate + ubiquinol-6  (cytoplasm)
   Genes: (SDH4 [YDR178W] and SDH9 [YJL045W] and SDH3 [YKL141W] and SDH2 [YLL041C]) or (SDH4 [YDR178W] and SDH3 [YKL141W] and SDH1 [YKL148C] and SDH2 [YLL041C]) or (SHH4 [YLR164W] and SDH9 [YJL045W] and SDH3 [YKL141W] and SDH2 [YLL041C])

8. fumarase
   fumarate + H2O <=> (S)-malate  (cytoplasm)
   Genes: FUM1 [YPL262W]

9. malate dehydrogenase
   (S)-malate + NAD <=> H+ + NADH + oxaloacetate  (cytoplasm)
   Genes: MDH1 [YKL085W]

10. citrate synthase
   acetyl-CoA + H2O + oxaloacetate => citrate + CoA + H+  (cytoplasm)
   Genes: CIT1 [YNR001C] or CIT3 [YPR001W]

11. isocitrate dehydrogenase
   isocitrate + NADP(+) => 2-oxoglutarate + CO2 + NADPH  (cytoplasm)
   Genes: IDP1 [YDL066W]